One subsystem of Path2Models BMID000000142095, a genome-scale metabolic model of Lactobacillus helveticus R0052: 6 reactions and 5 genes.
The model assigns no subsystems; reactions are grouped by the KEGG pathway of their KEGG reaction, so a group may be only a fragment of its pathway. Arrows are two-way because the pipeline did not curate directions.

reaction | equation | compartment | EC | gene rule | PMID
L-serine hydro-lyase [adding 1-C-(indol-3-yl)glycerol 3-phosphate; L-tryptophan and glyceraldehyde-3-phosphate-forming] | H2O + D-glyceraldehyde 3-phosphate + L-tryptophan zwitterion <=> L-serine + (1S,2R)-1-C-(indol-3-yl)glycerol 3-phosphate(2-) | intracellular | 4.2.1.20 | R0052_11175 or R0052_11180 | -
(1S,2R)-1-C-(indol-3-yl)glycerol 3-phosphate D-glyceraldehyde-3-phosphate-lyase | indole + D-glyceraldehyde 3-phosphate <=> (1S,2R)-1-C-(indol-3-yl)glycerol 3-phosphate(2-) | intracellular | 4.1.2.8, 4.2.1.20 | R0052_11180 | -
1-(2-Carboxyphenylamino)-1-deoxy-D-ribulose-5-phosphate carboxy-lyase(cyclizing) | H(+) + 1-(2-carboxylatophenylamino)-1-deoxy-D-ribulose 5-phosphate(3-) <=> CO(2) + H2O + (1S,2R)-1-C-(indol-3-yl)glycerol 3-phosphate(2-) | intracellular | 4.1.1.48 | R0052_11165 | -
L-serine hydro-lyase (adding indole; L-tryptophan-forming) | H2O + L-tryptophan zwitterion <=> indole + L-serine | intracellular | 4.2.1.122, 4.2.1.20 | R0052_11175 or R0052_11180 | -
N-(5-Phospho-D-ribosyl)anthranilate:pyrophosphate phosphoribosyl-transferase | anthranilate + 5-phosphoribosyl diphosphate <=> diphosphate(3-) + N-(5-phosphonato-beta-D-ribosyl)anthranilate | intracellular | 2.4.2.18 | R0052_11160 | -
N-(5-Phospho-beta-D-ribosyl)anthranilate ketol-isomerase | N-(5-phosphonato-beta-D-ribosyl)anthranilate <=> 1-(2-carboxylatophenylamino)-1-deoxy-D-ribulose 5-phosphate(3-) | intracellular | 5.3.1.24 | R0052_11170 | -

Genes: R0052_11175, R0052_11180, R0052_11165, R0052_11170, R0052_11160

Subsystem: Phenylalanine, tyrosine and tryptophan biosynthesis